Taurine and hypotaurine metabolism in Helicobacter pylori J166
Subsystem of 102611.3 (emmamglass/PATHGENN), a genome-scale metabolic model of Helicobacter pylori J166. It holds 3 reactions and 4 genes.
The model file names no subsystems; reactions are grouped by the subsystem or pathway that their identifiers have in BiGG, VMH, KEGG or MetaCyc, so a group may be only a fragment of its pathway.
Identifiers like heo:C694_04640 are KEGG genes, often of other species, which seem to stand in for this genome's matching genes.

reaction | equation | compartment | EC | gene rule | PMID
Acetate Kinase (Ec:2.7.2.1) | Acetate + ATP ⇌ Acetylphosphate + ADP | cytosol | 2.7.2.1, 2.7.2.15 | heo:C694_04640 or hpyd:HPOKI128_04335 | -
Acetyl-Coa:Phosphate Acetyltransferase | Phosphate + Acetyl-CoA ⇌ CoA + Acetylphosphate | cytosol | 2.3.1.8 | hpj:jhp_0841 | -
(5-L-Glutamyl)-Peptide:Taurine 5-Glutamyltransferase | Taurine + (5-L-Glutamyl)-peptide ⇌ 5-Glutamyl-taurine + Peptide | cytosol | 2.3.2.2 | hpl:HPB8_384 | -